Phycisphaera-mikurensis (paromita98/RECONSTRUCTION-OF-GENOME-SCALE-METABOLIC-MODEL): molybdenum cofactor biosynthesis
Organism: Phycisphaera mikurensis
3 reactions and 3 genes.

1. ATP phosphohydrolase (protein-secreting) (rxn00062_c0), EC 7.1.2.2, 3.6.3.14
   H2O + ATP → H+ + ADP + Phosphate  (cytosol)
   Genes: NC_017080_1_216319_217866 or NC_017080_1_2299585_2300325
   KEGG R00086; MetaNetX MNXR96131

2. ABC-type manganese permease complex (rxn05149_c0), EC 3.6.3.35, 3.A.1.15.-, 7.2.2.c
   H2O [cytosol] + ATP [cytosol] + Mn2+ [extracellular space] → H+ [cytosol] + ADP [cytosol] + Phosphate [cytosol] + Mn2+ [cytosol]
   Genes: NC_017080_1_3666541_3667359

3. ATP phosphohydrolase (molybdate-importing) (rxn05619_c0), EC 3.6.3.29, 3.A.1.8.-
   H2O [cytosol] + ATP [cytosol] + Molybdate [extracellular space] → H+ [cytosol] + ADP [cytosol] + Phosphate [cytosol] + Molybdate [cytosol]
   MetaNetX MNXR101689

Genes: NC_017080_1_216319_217866, NC_017080_1_2299585_2300325, NC_017080_1_3666541_3667359